# Mannose Metabolism (SMP0412625)

Organism: Escherichia coli O127:H6 str. E2348/69
Category: Metabolite Pathway / Metabolic
Propagated by homology from SMP0000842

## Summary
Escherichia coli can utilize D-mannose for its sole carbon and energy source. Alpha-D-mannose is introduced into the cytoplasm through a mannose PTS permease. A phosphotransferase system (PTS) takes up mannose producing D-mannose-6-phosphate which is then converted to D-fructose-6-phosphate via an isomerase. D-fructose-6-phosphate is an intermediate of glycolysis and can enter the pathways of metabolism. The first two enzymes in the pathway catalyze isomerizations that interconvert phosphorylated aldohexoses (β-D-glucose-6-phosphate, D-mannose-6-phosphate) and phosphorylated ketohexoses (D-fructose-6-phosphate). The reaction catalyzed by mannose-6-phosphate isomerase that produces D-mannose-6-phosphate is the first committed step in the biosynthesis of the activated mannose donor GDP-α-D-mannose. D-mannose-6-phosphate is then converted to GDP-D-mannose by the interaction of phosphomannomutase and mannose-1-phosphate guanylyltransferase. GDP-D-mannose produces GDP-L-fucose beginning with the dehydration to GDP-4-dehydro-6-deoxy-D-mannose. GDP-fucose is synthesized by a two step epimerase and reductase of GDP-4-dehydro-6-deoxy-D-mannose. L-fucose then enters the colanic acid building blocks biosynthesis pathway.

## References
PMID 6397402, PMID 9097039, PMID 9278503, PMID 7815923, PMID 8759852, PMID 9097040, PMID 2457575, PMID 2411636, PMID 2960675, PMID 2951378